One subsystem of Clostridioides_difficile_630_SEED_model (csbl/Jenior_CdifficileGENRE_2021), a genome-scale metabolic model of Clostridioides difficile 630: 4 reactions.
The model file names no subsystems; reactions are grouped by the subsystem or pathway that their identifiers have in BiGG, VMH, KEGG or MetaCyc, so a group may be only a fragment of its pathway.

- dTMP + Tetrahydrofolate + FAD + H+ => dUMP + 5-10-Methylenetetrahydrofolate + FADH2 in the cytosol_0. 5 10 methylenetetrahydrofolate NADPH dUMP C methyltransferase (EC 2.1.1.148), encoded by unknown gene.
- NH3 + H+ + dUMP + PPi => dCTP + 2 H2O in the cytosol_0. dCTP aminohydrolase (dUMP-forming) (EC 3.5.4.30), encoded by unknown gene.
- 2 H+ + PPi + CMP => CTP + H2O in the cytosol_0. CTP diphosphohydrolase diphosphate forming (EC 3.6.1.-, 3.6.1.65, 3.6.1.8), encoded by unknown gene.
- ADP + CTP + Phosphate + 2 H+ => NH3 + UTP + ATP in the cytosol_0. UTP:ammonia ligase(ADP-forming) (EC 6.3.4.2), encoded by unknown gene.

Subsystem: Pyrimidine metabolism